Path2Models BMID000000141531: Ethylbenzene degradation
Organism: Methylotenera sp. (strain 301)
1 reaction and 1 gene.
The model assigns no subsystems; reactions are grouped by the KEGG pathway of their KEGG reaction, so a group may be only a fragment of its pathway. Arrows are two-way because the pipeline did not curate directions.

reaction | equation | compartment | EC | gene rule | PMID
MNXR16109_i: R05440 | H(+) + NADH(2-) + ethylbenzene + dioxygen <-> cis-1,2-dihydro-3-ethylcatechol + NAD(+) | intracellular | 1.14.12.- | M301_0845 | -